# Cardiolipin Biosynthesis CL(8:0/10:0/10:0/a-13:0) (SMP0666849)

Organism: Rattus norvegicus
Category: Metabolite Pathway / Metabolic
Propagated by homology from SMP0226131

## Summary
Cardiolipin (CL) is an important component of the inner mitochondrial membrane where it constitutes about 20% of the total lipid composition. It is essential for the optimal function of numerous enzymes that are involved in mitochondrial energy metabolism (Wikipedia). Cardiolipin biosynthesis occurs mainly in the mitochondria, but there also exists an alternative synthesis route for CDP-diacylglycerol that takes place in the endoplasmic reticulum. This second route may supplement this pathway. All membrane-localized enzymes are coloured dark green in the image. First, dihydroxyacetone phosphate (or glycerone phosphate) from glycolysis is used by the cytosolic enzyme glycerol-3-phosphate dehydrogenase [NAD(+)] to synthesize sn-glycerol 3-phosphate. Second, the mitochondrial outer membrane enzyme glycerol-3-phosphate acyltransferase esterifies an acyl-group to the sn-1 position of sn-glycerol 3-phosphate to form 1-acyl-sn-glycerol 3-phosphate (lysophosphatidic acid or LPA). Third, the enzyme 1-acyl-sn-glycerol-3-phosphate acyltransferase converts LPA into phosphatidic acid (PA or 1,2-diacyl-sn-glycerol 3-phosphate) by esterifying an acyl-group to the sn-2 position of the glycerol backbone. PA is then transferred to the inner mitochondrial membrane to continue cardiolipin synthesis. Fourth, magnesium-dependent phosphatidate cytidylyltransferase catalyzes the conversion of PA into CDP-diacylglycerol. Fifth, CDP-diacylglycerol--glycerol-3-phosphate 3-phosphatidyltransferase synthesizes phosphatidylglycerophosphate (PGP). Sixth, phosphatidylglycerophosphatase and protein-tyrosine phosphatase dephosphorylates PGP to form phosphatidylglycerol (PG). Last, cardiolipin synthase catalyzes the synthesis of cardiolipin by transferring a phosphatidyl group from a second CDP-diacylglycerol to PG. It requires a divalent metal cation cofactor.

## References
PMID 15057822, PMID 22673903, PMID 15489334, PMID 15632090